Squalene and cholesterol synthesis in Streptococcus agalactiae GB00245
Subsystem of AGORA2 Streptococcus agalactiae GB00245, a genome-scale metabolic model of Streptococcus agalactiae GB00245, version 2.01. It holds 7 reactions and 14 genes.

1. (2E,6E)-farnesyl-diphosphate diphosphate-lyase(alpha-farnesene-forming)
   Farnesyl diphosphate ⇌ alpha-Farnesene + Diphosphate  (cytosol)
   Genes: SAG0320_RS117110 or WP_001269901.1

2. Hydroxymethylglutaryl CoA reductase (ir), EC 1.1.1.88
   2 H+ + Hydroxymethylglutaryl-CoA + 2 NADH → CoA + (R)-mevalonate + 2 NAD+  (cytosol)
   Genes: SAG0320_RS118830

3. Mevalonate Kinase (ATP) Cytosol
   ATP + (R)-mevalonate → (R)-5-phosphonatomevalonate(3-) + ADP + H+  (cytosol)
   Genes: (WP_000659719.1 or SAG0320_RS118875) or (SAG0320_RS113285 or WP_000164268.1)

4. Phosphomevalonate Kinase, Cytosol
   (R)-5-phosphonatomevalonate(3-) + ATP → (R)-5-Diphosphomevalonate + ADP  (cytosol)
   Genes: WP_000241520.1 or SAG0320_RS118865

5. Diphosphomevalonate Decarboxylase, Cytosol
   (R)-5-Diphosphomevalonate + ATP → ADP + CO2 + Isopentenyl diphosphate + phosphate  (cytosol)
   Genes: WP_000348826.1 or SAG0320_RS118870

6. Isopentenyl-Diphosphate D-Isomerase, EC 5.3.3.2
   Isopentenyl diphosphate ⇌ Dimethylallyl diphosphate  (cytosol)
   Genes: SAG0320_RS118860

7. Hydroxymethylglutaryl CoA synthase, EC 2.3.3.10
   CoA + H+ + Hydroxymethylglutaryl-CoA ⇌ Acetoacetyl-CoA + Acetyl-CoA + H2O  (cytosol)
   Genes: WP_001244949.1 or SAG0320_RS118825

Genes: WP_000348826.1, SAG0320_RS118870, SAG0320_RS117110, WP_001269901.1, SAG0320_RS118830, WP_001244949.1, SAG0320_RS118825, SAG0320_RS118860, WP_000659719.1, SAG0320_RS118875, SAG0320_RS113285, WP_000164268.1, WP_000241520.1, SAG0320_RS118865